EMBL GEMs Propionibacterium acidifaciens DSM 21887: Glycolysis / Gluconeogenesis
Organism: Propionibacterium acidifaciens DSM 21887
20 reactions and 30 genes.
The model file names no subsystems; reactions are grouped by the subsystem or pathway that their identifiers have in BiGG, VMH, KEGG or MetaCyc, so a group may be only a fragment of its pathway.

1. Alcohol dehydrogenase (ethanol, NADP), EC 1.1.1.1, 1.1.1.184, 1.1.1.2
   Ethanol + NADP+ <=> Acetaldehyde + H+ + NADPH  (cytosol)
   Genes: WP_028706164.1

2. Enolase, EC 4.2.1.11
   D-Glycerate 2-phosphate <=> H2O + Phosphoenolpyruvate  (cytosol)
   Genes: eno [WP_021798072_1]

3. Pyruvate kinase, EC 2.7.1.40
   ADP + H+ + Phosphoenolpyruvate => ATP + Pyruvate  (cytosol)
   Genes: pyk [WP_021798512_1] or WP_028705977.1

4. L-lactate dehydrogenase, EC 1.1.1.27
   L-Lactate + NAD+ <=> H+ + NADH + Pyruvate  (cytosol)
   Genes: WP_028707013.1

5. Pyruvate dehydrogenase, EC 2.3.1.12
   CoA + NAD+ + Pyruvate => Acetyl-CoA + CO2 + NADH  (cytosol)
   Genes: lpdA [WP_021796251_1] and aceE [WP_021797191_1] and WP_028707043.1

6. Pyruvate-ferredoxin oxidoreductase, EC 1.2.7.1, 1.2.7.11
   CoA + Pyruvate + 2 Oxidized ferredoxin => Acetyl-CoA + CO2 + H+ + 2 Reduced ferredoxin  (cytosol)
   Genes: nifJ [WP_028706112_1]

7. Phosphoglycerate mutase, EC 5.4.2.12
   D-Glycerate 2-phosphate <=> 3-Phospho-D-glycerate  (cytosol)
   Genes: EGX94_RS12380 [WP_021797683_1] or EGX94_RS04690 [WP_021798289_1] or WP_028706038.1

8. Phosphoglycerate kinase, EC 2.7.2.3
   3-Phospho-D-glycerate + ATP <=> 3-Phospho-D-glyceroyl phosphate + ADP  (cytosol)
   Genes: EGX94_RS10245 [WP_021797764_1]

9. Glyceraldehyde-3-phosphate dehydrogenase, EC 1.2.1.59
   Glyceraldehyde 3-phosphate + NAD+ + Phosphate <=> 3-Phospho-D-glyceroyl phosphate + H+ + NADH  (cytosol)
   Genes: gap [WP_021797763_1]

10. Fructose-bisphosphate aldolase, EC 4.1.2.13
   D-Fructose 1,6-bisphosphate <=> Dihydroxyacetone phosphate + Glyceraldehyde 3-phosphate  (cytosol)
   Genes: WP_028706258.1 or WP_028707017.1 or WP_028707124.1 or WP_028707135.1 or WP_081660486.1

11. Triose-phosphate isomerase, EC 5.3.1.1
   Dihydroxyacetone phosphate <=> Glyceraldehyde 3-phosphate  (cytosol)
   Genes: EGX94_RS04635 [WP_021797155_1] or EGX94_RS10245 [WP_021797764_1] or tpiA [WP_021797774_1]

12. Glucose-6-phosphate phosphatase, EC 3.1.3.9
   D-Glucose 6-phosphate + H2O => D-Glucose + Phosphate  (cytosol)
   Genes: EGX94_RS00865 [WP_021797392_1]

13. Hexokinase (D-glucose:ATP), EC 2.7.1.2
   ATP + D-Glucose => ADP + D-Glucose 6-phosphate + H+  (cytosol)

14. Glucose-6-phosphate isomerase, EC 5.3.1.9
   D-Glucose 6-phosphate <=> D-Fructose 6-phosphate  (cytosol)
   Genes: pgi [WP_021797509_1]

15. Phosphofructokinase, EC 2.7.1.11
   ATP + D-Fructose 6-phosphate => ADP + D-Fructose 1,6-bisphosphate + H+  (cytosol)
   Genes: WP_028706504.1 or WP_028706558.1 or (EGX94_RS04515 [WP_021796687_1] and WP_028706558.1)

16. 1,4-alpha-glucan branching enzyme (glycogen -> bglycogen), EC 2.4.1.18
   Glycogen => Branching glycogen  (cytosol)
   Genes: glgB [WP_021797708_1]

17. Glycogen debranching enzyme (bglycogen -> glycogen), EC 2.4.1.18
   Branching glycogen => Glycogen  (cytosol)
   Genes: WP_081660455.1

18. Glycogen phosphorylase
   Glycogen + Phosphate => D-Glucose 1-phosphate  (cytosol)
   Genes: glgB [WP_021797708_1] or WP_028706030.1

19. Glucose-1-phosphate adenylyltransferase, EC 2.7.7.27
   ATP + D-Glucose 1-phosphate + H+ => ADPglucose + Diphosphate  (cytosol)
   Genes: WP_028706431.1

20. Glycogen synthase (ADPGlc), EC 2.4.1.21
   ADPglucose => ADP + Glycogen + H+  (cytosol)

Genes: WP_028706164.1, eno, WP_028706258.1, WP_028707017.1, WP_028707124.1, WP_028707135.1, WP_081660486.1, EGX94_RS00865, gap, glgB, WP_028706030.1, WP_081660455.1, WP_028706431.1, WP_028707013.1, lpdA, aceE, WP_028707043.1, WP_028706504.1, WP_028706558.1, EGX94_RS04515, pgi, EGX94_RS10245, EGX94_RS12380, EGX94_RS04690, WP_028706038.1, nifJ, pyk, WP_028705977.1, EGX94_RS04635, tpiA